Starch and sucrose metabolism in Yarrowia lipolytica
Subsystem of Genome-scale model of Yarrowia lipolytica W29 (yhong075-sketch/iyali26_gem), a genome-scale metabolic model of Yarrowia lipolytica. It holds 15 reactions and 25 genes.

reaction | equation | compartment | EC | gene rule | PMID
R4: 1,3-beta-glucan synthase | UDP-D-glucose [cytoplasm] + 47 H2O [cytoplasm] -> (1-3)-beta-D-glucan [endosome] + 92 H+_p+1 [cytoplasm] + UDP [cytoplasm] | several | 2.4.1.34 | YALI1_C01944g [YALI1C01944g] or YALI1_E25018g [YALI1E25018g] | -
R767: trehalose-phosphatase | H2O + alpha,alpha-trehalose 6-phosphate + 2 H+_p+1 -> phosphate + trehalose | cytoplasm | 3.1.3.12 | YALI1_D17620g [YALI1D17620g] | -
R142: alpha,alpha-trehalase | H2O + trehalose -> 2 D-glucose | cytoplasm | 3.2.1.28 | YALI1_D19108g [YALI1D19108g] | -
R2059: glucose 1-dehydrogenase | D-glucose <-> D-Glucono-1,5-lactone | cytoplasm | 1.1.1.47 | COBRAProtein997 [YALI1D16144g] | -
R5: (1-6)-beta-glucan synthase | UDP-D-glucose [cytoplasm] -> H+_p+1 [cytoplasm] + UDP [cytoplasm] + (1-6)-beta-D-glucan [endosome] | several | - | YALI1_C19943g [YALI1C19943g] | -
R143: alpha,alpha-trehalose-phosphate synthase (UDP-forming) | UDP-D-glucose + D-glucose 6-phosphate -> UDP + alpha,alpha-trehalose 6-phosphate | cytoplasm | 2.4.1.15 | YALI1_D17620g [YALI1D17620g] and COBRAProtein163 [YALI1E17616g] and YALI1_E36568g [YALI1E36568g] | -
R294: exo-1,3-beta-glucan glucohydrase | (1-3)-beta-D-glucan + 94 H+_p+1 -> 46 H2O + D-glucose | extracellular | 3.2.1.58, 3.2.1.39 | COBRAProtein302 [YALI1F08075g] or YALI1_B05024g [YALI1B05024g] or COBRAProtein297 [YALI1A06873g] or YALI1_C16932g [YALI1C16932g] or YALI1_B23300g [YALI1B23300g] or YALI1_E40502g [YALI1E40502g] | -
R366: glycogen (starch) synthase | UDP-D-glucose + H2O -> H+_p+1 + UDP + glycogen | cytoplasm | 2.4.1.11 | (YALI1_C29104g [YALI1C29104g] and YALI1_F24667g [YALI1F24667g]) or (YALI1_F12176g [YALI1F12176g] and YALI1_F24667g [YALI1F24667g]) | -
R323: glucan 1,4-alpha-glucosidase | H2O + glycogen -> D-glucose | cytoplasm | 3.2.1.3 | YALI1_A20063g [YALI1A20063g] | -
R367: glycogen phosphorylase | phosphate + glycogen -> D-glucose 1-phosphate | cytoplasm | 2.4.1.1 | YALI1_F06351g [YALI1F06351g] | -
R1930: cellobiose glucohydrolase | H2O + cellobiose -> 2 D-glucose | cytoplasm | 3.2.1.21 | YALI1_F02592g [YALI1F02592g] or YALI1_D22997g [YALI1D22997g] or YALI1_B18845g [YALI1B18845g] | -
R2137: UDP-D-glucuronate carboxy-lyase | UDP-D-glucuronate -> CO2 + UDP-D-xylose | cytoplasm | 4.1.1.35 | YALI1_D06883g [YALI1D06883g] | -
R2186: UDP-glucose:glycogen 4-alpha-D-glucosyltransferase | UDP-D-glucose + H2O -> H+_p+1 + UDP + Amylose | cytoplasm | 2.4.1.11 | YALI1_F24667g [YALI1F24667g] | -
R2185: 1,4-alpha-D-Glucan:1,4-alpha-D-glucan 6-alpha-D-(1,4-alpha-D-glucano)-transferase | Amylose -> H2O + Starch | cytoplasm | 2.4.1.18 | COBRAProtein1033 [YALI1C09072g] | -
R2184: 1,4-alpha-D-Glucan glucohydrolase | H2O + Starch -> D-glucose | cytoplasm | 3.2.1.3 | YALI1_E06056g [YALI1E06056g] | -